Exchange and demand reactions in Bartonella quintana str. Toulouse
Subsystem of 283165.4 (emmamglass/PATHGENN), a genome-scale metabolic model of Bartonella quintana str. Toulouse. It holds 45 reactions.

Boundary reactions, extracellular, both ways: TPP; Phosphatidylethanolamine; Dethiobiotin; Mg; Na+; Co3+; K+; Tetrathionate; Ca2+; Squalene 2,3-oxide; gly-L-asn; Urocanate; hexacosanoate; Fe2+; Episterol; Mn2+; L-met-L-ala; methymenaquinol 7; H2O; H+; Sulfite; L-Alanine; L-Arginine; L-Asparagine; L-Aspartate; L-Cysteine; L-Glutamine; L-Glutamate; Glycine; L-Histidine; L-Isoleucine; L-Leucine; L-Lysine; L-Methionine; L-Phenylalanine; L-Proline; L-Serine; L-Threonine; L-Tryptophan; L-Tyrosine; L-Valine; D-Glucose; Co2+; Cl-.
Boundary reactions, cytosol, leaves the system: Biomass.